One subsystem of SRR9220076.asm1 (Gibbons-Lab/2021_microbiome_course_data), a genome-scale metabolic model of an organism or community that the file does not name: 6 reactions and 4 genes.
The model file names no subsystems; reactions are grouped by the subsystem or pathway that their identifiers have in BiGG, VMH, KEGG or MetaCyc, so a group may be only a fragment of its pathway.

1. MECDPDH4E
   2-C-methyl-D-erythritol 2,4-cyclodiphosphate + Reduced ferredoxin + H+ <=> Oxidized ferredoxin + 1-hydroxy-2-methyl-2-(E)-butenyl 4-diphosphate + H2O  (cytosol)
   Genes: k141_209_16

2. 1-hydroxy-2-methyl-2-(E)-butenyl 4-diphosphate reductase (dmpp), EC 1.17.1.2
   1-hydroxy-2-methyl-2-(E)-butenyl 4-diphosphate + H+ + NADPH => Dimethylallyl diphosphate + H2O + NADP+  (cytosol)
   Genes: k141_7_110

3. 1-hydroxy-2-methyl-2-(E)-butenyl 4-diphosphate reductase (ipdp), EC 1.17.1.2
   1-hydroxy-2-methyl-2-(E)-butenyl 4-diphosphate + H+ + NADPH => H2O + Isopentenyl diphosphate + NADP+  (cytosol)
   Genes: k141_7_110

4. Geranylgeranyltranstransferase, EC 2.5.1.81
   Geranylgeranyl diphosphate + Isopentenyl diphosphate => All trans Pentaprenyl diphosphate + Diphosphate  (cytosol)
   Genes: k141_30_48 or k141_38_35

5. Trans pentaprenyltranstransferase, EC 2.5.1.-
   Isopentenyl diphosphate + All trans Pentaprenyl diphosphate => All trans Hexaprenyl diphosphate + Diphosphate  (cytosol)
   Genes: k141_38_35

6. 2C-methyl-D-erythritol 2,4 cyclodiphosphate dehydratase
   2-C-methyl-D-erythritol 2,4-cyclodiphosphate + NADPH => 1-hydroxy-2-methyl-2-(E)-butenyl 4-diphosphate + H2O + NADP+  (cytosol)
   Genes: k141_209_16

Subsystem: Terpenoid backbone biosynthesis